Pathway: Mismatch repair - Yersinia pseudotuberculosis YPIII (serotype O:3)
KEGG pathway ypy03430
Organism: Yersinia pseudotuberculosis YPIII (serotype O:3) (Prokaryotes > Bacteria > Enterobacteria > Yersinia)
Derived from the reference map by orthology, which does not show that the pathway is active here.
Class: Genetic Information Processing > Replication and repair

DNA mismatch repair (MMR) is a highly conserved biological pathway that plays a key role in maintaining genomic stability. MMR corrects DNA mismatches generated during DNA replication, thereby preventing mutations from becoming permanent in dividing cells. MMR also suppresses homologous recombination and was recently shown to play a role in DNA damage signaling. Defects in MMR are associated with genome-wide instability, predisposition to certain types of cancer including HNPCC, resistance to certain chemotherapeutic agents, and abnormalities in meiosis and sterility in mammalian systems. The Escherichia coli MMR pathway has been extensively studied and is well characterized. In E. coli, the mismatch-activated MutS-MutL-ATP complex licenses MutH to incise the nearest unmethylated GATC sequence. UvrD and an exonuclease generate a gap. This gap is filled by pol III and DNA ligase. The GATC sites are then methylated by Dam. Several human MMR proteins have been identified based on their homology to E. coli MMR proteins. These include human homologs of MutS and MutL. Although E. coli MutS and MutL proteins are homodimers, human MutS and MutL homologs are heterodimers. The role of hemimethylated dGATC sites as a signal for strand discrimination is not conserved from E. coli to human. Human MMR is presumed to be nick-directed in vivo, and is thought to discriminate daughter and template strands using a strand-specific nick.

[Genes]
- YPK_0002: DNA polymerase III, beta subunit [K02338; EC 2.7.7.7]
- YPK_0181: D12 class N6 adenine-specific DNA methyltransferase [K06223; EC 2.1.1.72]
- YPK_0228: DNA adenine methylase [K06223; EC 2.1.1.72]
- YPK_0888: DNA adenine methylase [K06223; EC 2.1.1.72]
- YPK_0922: single-stranded-DNA-specific exonuclease RecJ [K07462; EC 3.1.-.-]
- YPK_1032: DNA mismatch repair endonuclease mutH [K03573]
- YPK_1081: DNA polymerase III, alpha subunit [K02337; EC 2.7.7.7]
- YPK_1109: DNA polymerase III, epsilon subunit [K02342; EC 2.7.7.7]
- YPK_1301: exodeoxyribonuclease VII, large subunit [K03601; EC 3.1.11.6]
- YPK_1432: DNA ligase, NAD-dependent [K01972; EC 6.5.1.2]
- YPK_1692: DNA polymerase III, delta prime subunit [K02341; EC 2.7.7.7]
- YPK_2320: DNA adenine methylase [K06223; EC 2.1.1.72]
- YPK_2439: DNA polymerase II beta subunit [K02345; EC 2.7.7.7]
- YPK_2516: Exodeoxyribonuclease I [K01141; EC 3.1.11.1]
- YPK_3017: DNA polymerase III, delta subunit [K02340; EC 2.7.7.7]
- YPK_3145: conserved hypothetical protein [K03657; EC 5.6.2.4]
- YPK_3198: DNA polymerase III, subunits gamma and tau [K02343; EC 2.7.7.7]
- YPK_3251: exodeoxyribonuclease VII, small subunit [K03602; EC 3.1.11.6]
- YPK_3424: DNA mismatch repair protein MutS [K03555]
- YPK_3635: DNA polymerase III psi subunit [K02344; EC 2.7.7.7]
- YPK_3680: DNA-directed DNA polymerase [K02339; EC 2.7.7.7]
- YPK_3801: DNA mismatch repair protein MutL [K03572]
- YPK_3850: single-strand binding protein [K03111]
- YPK_4007: DNA helicase II [K03657; EC 5.6.2.4]
- YPK_4175: DNA ligase (NAD(+)) [K01972; EC 6.5.1.2]
